iMK_draft04 (jdtibochab/sensitivityAnalysis): Alanine and aspartate metabolism
Organism: an organism or community that the file does not name
3 reactions and 7 genes.
The model file names no subsystems; reactions are grouped by the subsystem or pathway that their identifiers have in BiGG, VMH, KEGG or MetaCyc, so a group may be only a fragment of its pathway.

1. Alanine---tRNA ligase (ALATL), EC 6.1.1.7
   ATP C10H12N5O13P3 + L-Alanine + TRNA(Ala) -> AMP C10H12N5O7P + Diphosphate + L-Alanyl-tRNA(Ala)  (mitochondria)
   Genes: CylT007626-RA or CylT010947-RA or CylT012518-RA or CylT012999-RA or CylT027777-RA or CylT029341-RA

2. L-aspartate oxidase (ASPO1), EC 1.4.3.16, 1.4.3.2
   H2O + L-Aspartate + O2 -> Ammonium + Hydrogen peroxide + Oxaloacetate  (cytosol)
   Genes: CylT013397-RA

3. L-aspartate oxidase, mitochondria (ASPOm), EC 1.4.3.16, 1.4.3.2
   H2O + L-Aspartate + O2 -> Ammonium + Hydrogen peroxide + Oxaloacetate  (mitochondria)
   Genes: CylT013397-RA

Genes: CylT007626-RA, CylT010947-RA, CylT012518-RA, CylT012999-RA, CylT027777-RA, CylT029341-RA, CylT013397-RA